Pathway: Two-component system - Flavobacterium psychrophilum 950106-1/1
KEGG pathway fpq02020
Organism: Flavobacterium psychrophilum 950106-1/1 (Prokaryotes > Bacteria > Bacteroidota > Flavobacterium)
Projected from a reference pathway through KEGG orthologs, so not all of it need apply to this organism.
Class: Environmental Information Processing > Signal transduction

Interactions and regulation (reference wiring, genes placed by orthology):
* Key: -> activation, -| inhibition, => induced expression, =| repressed expression, --- binding, -+- dissociation, ..> indirect effect, -/- lost interaction, ... state change.
* Orthophosphate is linked to IB65_01665 [phoR]/IB65_06640 [phoR]/IB65_09120 [phoR] (relation type not given)
* IB65_01665 [phoR]/IB65_06640 [phoR]/IB65_09120 [phoR] -> IB65_01660 [phoB1] (phosphorylation)
* Potassium cation -> IB65_08390 [kdpD]

Genes:
* IB65_01665: histidine kinase [K07636; EC 2.7.13.3]
* IB65_06640: histidine kinase [K07636; EC 2.7.13.3]
* IB65_09120: histidine kinase [K07636; EC 2.7.13.3]
* IB65_01660: ArsR family transcriptional regulator [K07658]
* IB65_01675: phosphate-binding protein [K02040]
* IB65_08390: histidine kinase [K07646; EC 2.7.13.3]
* IB65_08410: potassium ABC transporter ATPase [K01546]
* IB65_08405: potassium transporter KtrB [K01547; EC 7.2.2.6]
* IB65_08400: potassium-transporting ATPase subunit C [K01548]
* IB65_08170: heme A synthase [K02259; EC 1.17.99.9]
* IB65_04565: histidine kinase [K07652; EC 2.7.13.3]
* IB65_05665: chromosomal replication initiation protein [K02313]
* IB65_07210: transcriptional regulator [K10682]
* IB65_08055: peptidase M15 [K08641; EC 3.4.13.22]
* IB65_02650: glutamine synthetase [K01915; EC 6.3.1.2]
* IB65_07865: acetyl-CoA acetyltransferase [K00626; EC 2.3.1.9]
* IB65_03785: acetyl-CoA acetyltransferase [K00626; EC 2.3.1.9]
* IB65_11350: RNA polymerase sigma54 factor [K03092]
* IB65_00100: cytochrome C552 [K08738]
* IB65_04220: cytochrome oxidase subunit I [K00404; EC 7.1.1.9]
* IB65_04215: cytochrome C oxidase [K00405]
* IB65_05395: bifunctional cbb3-type cytochrome c oxidase subunit I/II [K15862; EC 7.1.1.9]
* IB65_05400: cytochrome C oxidase subunit IV [K00407]
* IB65_05405: cytochrome C oxidase subunit III [K00406]
* IB65_10650: transporter [K12340]
* IB65_12145: transporter [K12340]
* IB65_06010: sugar transporter [K01991]
* IB65_06130: sugar transporter [K01991]
* IB65_05670: protein tyrosine phosphatase [K25307; EC 3.1.3.48]
* IB65_06005: tyrosine protein kinase [K16692; EC 2.7.10.3]
* IB65_06125: sugar transporter [K16692; EC 2.7.10.3]
